One subsystem of Lactobacillus sp. wkB10 (Tjmoutinho/Lactobacillus), a genome-scale metabolic model of Lactobacillus sp. wkB10: 3 reactions and 1 gene.
The model file names no subsystems; reactions are grouped by the subsystem or pathway that their identifiers have in BiGG, VMH, KEGG or MetaCyc, so a group may be only a fragment of its pathway.

1. rxn07875, EC 1.2.1.-, 1.2.1.86
   H2O + NAD + Geranial <-> NADH + 2 H+ + Geranic acid  (cytosol)
   Genes: 1545701_._3_._peg_._490

2. rxn07876, EC 1.2.1.-
   H2O + NAD + (R)-(+)-Citronellal <-> NADH + 2 H+ + Citronellate  (cytosol)
   Genes: 1545701_._3_._peg_._490

3. rxn07885, EC 1.2.1.-
   H2O + NAD + (S)-(-)-Citronellal <-> NADH + 2 H+ + Citronellate  (cytosol)
   Genes: 1545701_._3_._peg_._490

Subsystem: Geraniol degradation